One subsystem of bsub (cdanielmachado/carveme), a genome-scale metabolic model of Bacillus subtilis subsp. subtilis str. 168: 3 reactions and 7 genes.
The model file names no subsystems; reactions are grouped by the subsystem or pathway that their identifiers have in BiGG, VMH, KEGG or MetaCyc, so a group may be only a fragment of its pathway.

- D-Glyceraldehyde + H+ + Nicotinamide adenine dinucleotide phosphate - reduced <=> Glycerol + Nicotinamide adenine dinucleotide phosphate in the cytosol. Alcohol dehydrogenase  glycerol  NADP (EC 1.1.1.2, 1.1.1.21, 1.1.1.372, 1.1.1.72), encoded by akrN or iolS.
- ATP + Dihydroxyacetone => ADP + Dihydroxyacetone phosphate + H+ in the cytosol. Dihydroxyacetone kinase (EC 2.7.1.29), encoded by deoR.
- D-Glyceraldehyde + H2O + Nicotinamide adenine dinucleotide => (R)-Glycerate + 2 H+ + Nicotinamide adenine dinucleotide - reduced in the cytosol. D-Glyceraldehyde dehydrogenase (EC 1.2.1.3), encoded by dhaS or ywdH or aldY or aldX.

Genes: akrN, iolS, deoR, dhaS, ywdH, aldY, aldX

Subsystem: Glycerolipid metabolism